Fatty acid synthesis in Klebsiella pneumoniae VAKPC254
Subsystem of AGORA2 Klebsiella pneumoniae VAKPC254, a genome-scale metabolic model of Klebsiella pneumoniae VAKPC254, version 2.01. It holds 137 reactions and 24 genes.
Reactions are grouped by the subsystem they have in other AGORA2 strains.

1. acyl-CoA dehydrogenase (hexanoyl-CoA), EC 1.3.99.3
   FAD + Hexanoyl-CoA (n-C6:0CoA) <=> FADH2 + trans-Hex-2-enoyl-CoA  (cytoplasm)
   Genes: WP_004151338.1 or HK37_RS02860 or HK37_RS02850

2. acyl-CoA dehydrogenase (octanoyl-CoA), EC 1.3.3.6, 1.3.8.7, 1.3.8.8
   FAD + Octanoyl-CoA (n-C8:0CoA) <=> FADH2 + trans-Oct-2-enoyl-CoA  (cytoplasm)
   Genes: WP_004151338.1 or HK37_RS02860 or HK37_RS02850

3. 3-hydroxyacyl-CoA dehydratase (3-hydroxyoctanoyl-CoA), EC 4.2.1.17
   (S)-3-Hydroxyoctanoyl-CoA <=> H2O + trans-Oct-2-enoyl-CoA  (cytoplasm)
   Genes: HK37_RS14625 or HK37_RS26520

4. acyl-CoA dehydrogenase (decanoyl-CoA), EC 1.3.99.3
   Decanoyl-CoA (n-C10:0CoA) + FAD <=> trans-Dec-2-enoyl-CoA + FADH2  (cytoplasm)
   Genes: WP_004151338.1 or HK37_RS02850 or HK37_RS02860

5. 3-hydroxyacyl-CoA dehydratase (3-hydroxydecanoyl-CoA), EC 4.2.1.17
   (S)-3-Hydroxydecanoyl-CoA <=> trans-Dec-2-enoyl-CoA + H2O  (cytoplasm)
   Genes: HK37_RS26520 or HK37_RS14625

6. acyl-CoA dehydrogenase (dodecanoyl-CoA), EC 1.3.3.6, 1.3.8.7, 1.3.8.8
   Dodecanoyl-CoA (n-C12:0CoA) + FAD <=> trans-Dodec-2-enoyl-CoA + FADH2  (cytoplasm)
   Genes: HK37_RS02860 or HK37_RS02850 or WP_004151338.1

7. 3-hydroxyacyl-CoA dehydratase (3-hydroxydodecanoyl-CoA), EC 4.2.1.17
   (S)-3-Hydroxydodecanoyl-CoA <=> trans-Dodec-2-enoyl-CoA + H2O  (cytoplasm)
   Genes: HK37_RS14625 or HK37_RS26520

8. 10-methyl-trans-undec-2-enoyl-ACPNAD+ oxidoreductase (A-specific), EC 1.3.1.9
   10-methyl-trans-undec-2-enoyl-ACP + H+ + NADH => 10-methyl-undecanoyl-ACP + NAD+  (cytoplasm)
   Genes: HK37_RS06345

9. 10-methyl-undecanoyl-ACPmalonyl-[acyl-carrier-protein] C-acyltransferase (decarboxylating), EC 2.3.1.41
   10-methyl-undecanoyl-ACP + H+ + Malonyl-[acyl-carrier protein] => 12-methyl-3-oxo-tridecanoyl-ACP + acyl carrier protein + CO2  (cytoplasm)
   Genes: (HK37_RS22215 or HK37_RS18905) and HK37_RS18925

10. 12-methyl-3-oxo-tridecanoyl-ACPNADP+ oxidoreductase, EC 1.1.1.100
   12-methyl-3-oxo-tridecanoyl-ACP + H+ + NADPH <=> 12-methyl-3-hydroxy-tridecanoyl-ACP + NADP+  (cytoplasm)
   Genes: HK37_RS16560 or HK37_RS23090 or HK37_RS25525 or HK37_RS18915 or HK37_RS05735

11. Fatty-acyl-ACP synthase (n-C14:0ACP), reversed
   acyl carrier protein + CO2 + H2O + Myristoyl-ACP (n-C14:0ACP) + 2 NADP+ => Dodecanoyl-ACP (n-C12:0ACP) + 3 H+ + Malonyl-[acyl-carrier protein] + 2 NADPH  (cytoplasm)

12. 3-oxoacyl-[acyl-carrier-protein] synthase (n-C14:0), EC 2.3.1.41
   Dodecanoyl-ACP (n-C12:0ACP) + H+ + Malonyl-[acyl-carrier protein] => 3-Oxotetradecanoyl-[acyl-carrier protein] + acyl carrier protein + CO2  (cytoplasm)
   Genes: (HK37_RS18925 and (HK37_RS22215 or HK37_RS18905)) or HK37_RS14580

13. 3-oxoacyl-[acyl-carrier-protein] reductase (n-C14:0), EC 1.1.1.100
   3-Oxotetradecanoyl-[acyl-carrier protein] + H+ + NADPH <=> (R)-3-Hydroxytetradecanoyl-[acyl-carrier protein] + NADP+  (cytoplasm)
   Genes: HK37_RS18915 or HK37_RS25525 or HK37_RS23090 or HK37_RS16560 or HK37_RS05735

14. 3-hydroxyacyl-[acyl-carrier-protein] dehydratase (n-C14:0), EC 4.2.1.59
   (R)-3-Hydroxytetradecanoyl-[acyl-carrier protein] => H2O + trans-Tetradec-2-enoyl-[acyl-carrier protein]  (cytoplasm)

15. enoyl-[acyl-carrier-protein] reductase (NADH) (n-C14:0), EC 1.3.1.9
   H+ + NADH + trans-Tetradec-2-enoyl-[acyl-carrier protein] => Myristoyl-ACP (n-C14:0ACP) + NAD+  (cytoplasm)
   Genes: HK37_RS06345

16. 3-oxoacyl-[acyl-carrier-protein] synthase (n-C16:0), EC 2.3.1.41
   H+ + Malonyl-[acyl-carrier protein] + Myristoyl-ACP (n-C14:0ACP) => 3-Oxohexadecanoyl-[acyl-carrier protein] + acyl carrier protein + CO2  (cytoplasm)
   Genes: ((HK37_RS22215 or HK37_RS18905) and HK37_RS18925) or HK37_RS14580

17. 3-oxoacyl-[acyl-carrier-protein] reductase (n-C16:0), EC 1.1.1.100
   3-Oxohexadecanoyl-[acyl-carrier protein] + H+ + NADPH <=> R-3-hydroxypalmitoyl-[acyl-carrier protein] + NADP+  (cytoplasm)
   Genes: HK37_RS05735 or HK37_RS16560 or HK37_RS18915 or HK37_RS25525 or HK37_RS23090

18. 3-oxoacyl-[acyl-carrier-protein] synthase (n-C10:0), EC 2.3.1.41
   H+ + Malonyl-[acyl-carrier protein] + Octanoyl-ACP (n-C8:0ACP) => 3-Oxodecanoyl-[acyl-carrier protein] + acyl carrier protein + CO2  (cytoplasm)
   Genes: ((HK37_RS22215 or HK37_RS18905) and HK37_RS18925) or HK37_RS14580

19. 3-oxoacyl-[acyl-carrier-protein] reductase (n-C10:0), EC 1.1.1.100
   3-Oxodecanoyl-[acyl-carrier protein] + H+ + NADPH <=> (R)-3-Hydroxydecanoyl-[acyl-carrier protein] + NADP+  (cytoplasm)
   Genes: HK37_RS16560 or HK37_RS23090 or HK37_RS25525 or HK37_RS18915 or HK37_RS05735

20. 3-hydroxyacyl-[acyl-carrier-protein] dehydratase (n-C10:0), EC 4.2.1.59
   (R)-3-Hydroxydecanoyl-[acyl-carrier protein] => H2O + trans-Dec-2-enoyl-[acyl-carrier protein]  (cytoplasm)

21. enoyl-[acyl-carrier-protein] reductase (NADH) (n-C10:0), EC 1.3.1.9
   H+ + NADH + trans-Dec-2-enoyl-[acyl-carrier protein] => Decanoyl-ACP (n-C10:0ACP) + NAD+  (cytoplasm)
   Genes: HK37_RS06345

22. 3-oxoacyl-[acyl-carrier-protein] synthase (n-C12:0), EC 2.3.1.41
   Decanoyl-ACP (n-C10:0ACP) + H+ + Malonyl-[acyl-carrier protein] => 3-Oxododecanoyl-[acyl-carrier protein] + acyl carrier protein + CO2  (cytoplasm)
   Genes: ((HK37_RS22215 or HK37_RS18905) and HK37_RS18925) or HK37_RS14580

23. 3-oxoacyl-[acyl-carrier-protein] reductase (n-C12:0), EC 1.1.1.100
   3-Oxododecanoyl-[acyl-carrier protein] + H+ + NADPH <=> (R)-3-Hydroxydodecanoyl-[acyl-carrier protein] + NADP+  (cytoplasm)
   Genes: HK37_RS16560 or HK37_RS18915 or HK37_RS25525 or HK37_RS23090 or HK37_RS05735

24. 3-hydroxyacyl-[acyl-carrier-protein] dehydratase (n-C12:0), EC 4.2.1.59
   (R)-3-Hydroxydodecanoyl-[acyl-carrier protein] => H2O + trans-Dodec-2-enoyl-[acyl-carrier protein]  (cytoplasm)

25. enoyl-[acyl-carrier-protein] reductase (NADH) (n-C12:0), EC 1.3.1.9
   H+ + NADH + trans-Dodec-2-enoyl-[acyl-carrier protein] => Dodecanoyl-ACP (n-C12:0ACP) + NAD+  (cytoplasm)
   Genes: HK37_RS06345

26. 10-methyl-dodecanoyl-ACPmalonyl-[acyl-carrier-protein] C-acyltransferase (decarboxylating), EC 2.3.1.41
   10-methyl-dodecanoyl-ACP + H+ + Malonyl-[acyl-carrier protein] => 12-methyl-3-oxo-tetra-decanoyl-ACP + acyl carrier protein + CO2  (cytoplasm)
   Genes: (HK37_RS18905 or HK37_RS22215) and HK37_RS18925

27. 12-methyl-3-oxo-tetra-decanoyl-ACPNADP+ oxidoreductase, EC 1.1.1.100
   12-methyl-3-oxo-tetra-decanoyl-ACP + H+ + NADPH <=> 12-methyl-3-hydroxy-tetra-decanoyl-ACP + NADP+  (cytoplasm)
   Genes: HK37_RS05735 or HK37_RS16560 or HK37_RS23090 or HK37_RS25525 or HK37_RS18915

28. 12-methyl-3-hydroxy-tetra-decanoyl-ACP hydro-lyase, EC 4.2.1.59
   12-methyl-3-hydroxy-tetra-decanoyl-ACP => 12-methyl-trans-tetra-dec-2-enoyl-ACP + H2O  (cytoplasm)

29. 12-methyl-trans-tetra-dec-2-enoyl-ACPNAD+ oxidoreductase (A-specific), EC 1.3.1.9
   12-methyl-trans-tetra-dec-2-enoyl-ACP + H+ + NADH => 12-methyl-tetra-decanoyl-ACP + NAD+  (cytoplasm)
   Genes: HK37_RS06345

30. 12-methyl-tetra-decanoyl-ACPmalonyl-[acyl-carrier-protein] C-acyltransferase (decarboxylating), EC 2.3.1.41
   12-methyl-tetra-decanoyl-ACP + H+ + Malonyl-[acyl-carrier protein] => 14-methyl-3-oxo-hexa-decanoyl-ACP + acyl carrier protein + CO2  (cytoplasm)
   Genes: HK37_RS18925 and (HK37_RS22215 or HK37_RS18905)

31. 14-methyl-3-oxo-hexa-decanoyl-ACPNADP+ oxidoreductase, EC 1.1.1.100
   14-methyl-3-oxo-hexa-decanoyl-ACP + H+ + NADPH <=> 14-methyl-3-hydroxy-hexa-decanoyl-ACP + NADP+  (cytoplasm)
   Genes: HK37_RS16560 or HK37_RS25525 or HK37_RS18915 or HK37_RS23090 or HK37_RS05735

32. 14-methyl-3-hydroxy-hexa-decanoyl-ACP hydro-lyase, EC 4.2.1.59
   14-methyl-3-hydroxy-hexa-decanoyl-ACP => 14-methyl-trans-hexa-dec-2-enoyl-ACP + H2O  (cytoplasm)

33. 14-methyl-trans-hexa-dec-2-enoyl-ACPNAD+ oxidoreductase (A-specific), EC 1.3.1.9
   14-methyl-trans-hexa-dec-2-enoyl-ACP + H+ + NADH => 14-methyl-hexa-decanoyl-ACP + NAD+  (cytoplasm)
   Genes: HK37_RS06345

34. 11-methyl-dodecanoyl-ACPmalonyl-[acyl-carrier-protein] C-acyltransferase (decarboxylating), EC 2.3.1.41
   11-methyl-dodecanoyl-ACP + H+ + Malonyl-[acyl-carrier protein] => 13-methyl-3-oxo-tetra-decanoyl-ACP + acyl carrier protein + CO2  (cytoplasm)
   Genes: HK37_RS18925 and (HK37_RS18905 or HK37_RS22215)

35. 13-methyl-3-oxo-tetra-decanoyl-ACPNADP+ oxidoreductase, EC 1.1.1.100
   13-methyl-3-oxo-tetra-decanoyl-ACP + H+ + NADPH <=> 13-methyl-3-hydroxy-tetra-decanoyl-ACP + NADP+  (cytoplasm)
   Genes: HK37_RS05735 or HK37_RS18915 or HK37_RS25525 or HK37_RS23090 or HK37_RS16560

36. 13-methyl-3-hydroxy-tetra-decanoyl-ACP hydro-lyase, EC 4.2.1.59
   13-methyl-3-hydroxy-tetra-decanoyl-ACP => 13-methyl-trans-tetra-dec-2-enoyl-ACP + H2O  (cytoplasm)

37. 13-methyl-trans-tetra-dec-2-enoyl-ACPNAD+ oxidoreductase (A-specific), EC 1.3.1.9
   13-methyl-trans-tetra-dec-2-enoyl-ACP + H+ + NADH => 13-methyl-tetra-decanoyl-ACP + NAD+  (cytoplasm)
   Genes: HK37_RS06345

38. 13-methyl-tetra-decanoyl-ACPmalonyl-[acyl-carrier-protein] C-acyltransferase (decarboxylating), EC 2.3.1.41
   13-methyl-tetra-decanoyl-ACP + H+ + Malonyl-[acyl-carrier protein] => 15-methyl-3-oxo-hexa-decanoyl-ACP + acyl carrier protein + CO2  (cytoplasm)
   Genes: (HK37_RS22215 or HK37_RS18905) and HK37_RS18925

39. 15-methyl-3-oxo-hexa-decanoyl-ACPNADP+ oxidoreductase, EC 1.1.1.100
   15-methyl-3-oxo-hexa-decanoyl-ACP + H+ + NADPH <=> 15-methyl-3-hydroxy-hexa-decanoyl-ACP + NADP+  (cytoplasm)
   Genes: HK37_RS05735 or HK37_RS25525 or HK37_RS18915 or HK37_RS23090 or HK37_RS16560

40. 15-methyl-3-hydroxy-hexa-decanoyl-ACP hydro-lyase, EC 4.2.1.59
   15-methyl-3-hydroxy-hexa-decanoyl-ACP => 15-methyl-trans-hexa-dec-2-enoyl-ACP + H2O  (cytoplasm)

41. 15-methyl-trans-hexa-dec-2-enoyl-ACPNAD+ oxidoreductase (A-specific), EC 1.3.1.9
   15-methyl-trans-hexa-dec-2-enoyl-ACP + H+ + NADH => 15-methyl-hexa-decanoyl-ACP + NAD+  (cytoplasm)
   Genes: HK37_RS06345

42. 12-methyl-tridecanoyl-ACPmalonyl-[acyl-carrier-protein] C-acyltransferase (decarboxylating), EC 2.3.1.41
   12-methyl-tridecanoyl-ACP + H+ + Malonyl-[acyl-carrier protein] => 14-methyl-3-oxo-pentadecanoyl-ACP + acyl carrier protein + CO2  (cytoplasm)
   Genes: HK37_RS18925 and (HK37_RS18905 or HK37_RS22215)

43. 14-methyl-3-oxo-pentadecanoyl-ACPNADP+ oxidoreductase, EC 1.1.1.100
   14-methyl-3-oxo-pentadecanoyl-ACP + H+ + NADPH <=> 14-methyl-3-hydroxy-pentadecanoyl-ACP + NADP+  (cytoplasm)
   Genes: HK37_RS23090 or HK37_RS18915 or HK37_RS25525 or HK37_RS16560 or HK37_RS05735

44. 3-oxoacyl-[acyl-carrier-protein] synthase (n-C18:0), EC 2.3.1.41
   H+ + Malonyl-[acyl-carrier protein] + Palmitoyl-ACP (n-C16:0ACP) => 3-Oxooctadecanoyl-[acyl-carrier protein] + acyl carrier protein + CO2  (cytoplasm)
   Genes: (HK37_RS22215 or HK37_RS18905) and HK37_RS18925

45. 3-oxoacyl-[acyl-carrier-protein] reductase (n-C18:0), EC 1.1.1.100
   3-Oxooctadecanoyl-[acyl-carrier protein] + H+ + NADPH <=> (R)-3-Hydroxyoctadecanoyl-[acyl-carrier protein] + NADP+  (cytoplasm)
   Genes: HK37_RS05735 or HK37_RS16560 or HK37_RS23090 or HK37_RS18915 or HK37_RS25525

46. 3-hydroxyacyl-[acyl-carrier-protein] dehydratase (n-C18:0), EC 4.2.1.59
   (R)-3-Hydroxyoctadecanoyl-[acyl-carrier protein] => H2O + trans-octadec-2-enoyl-[acyl-carrier protein]  (cytoplasm)

47. enoyl-[acyl-carrier-protein] reductase (NADH) (n-C18:0), EC 1.3.1.9
   H+ + NADH + trans-octadec-2-enoyl-[acyl-carrier protein] => NAD+ + Octadecanoyl-ACP (n-C18:0ACP)  (cytoplasm)
   Genes: HK37_RS06345

48. 2-methylpropionyl-ACPmalonyl-[acyl-carrier-protein] C-acyltransferase (decarboxylating), EC 2.3.1.41
   2-methylpropionyl-ACP,isobutyryl-ACP + H+ + Malonyl-[acyl-carrier protein] => 4-methyl-3-oxo-pentanoyl-ACP + acyl carrier protein + CO2  (cytoplasm)
   Genes: (HK37_RS22215 or HK37_RS18905) and HK37_RS18925

49. 4-methyl-3-oxo-pentanoyl-ACPNADP+ oxidoreductase, EC 1.1.1.100
   4-methyl-3-oxo-pentanoyl-ACP + H+ + NADPH <=> 4-methyl-3-hydroxy-pentanoyl-ACP + NADP+  (cytoplasm)
   Genes: HK37_RS18915 or HK37_RS25525 or HK37_RS23090 or HK37_RS16560 or HK37_RS05735

50. 3-methylbutanoyl-ACPmalonyl-[acyl-carrier-protein] C-acyltransferase (decarboxylating), EC 2.3.1.41
   3-methylbutanoyl-ACP,isovaleryl-ACP + H+ + Malonyl-[acyl-carrier protein] => 5-methyl-3-oxo-hexanoyl-ACP + acyl carrier protein + CO2  (cytoplasm)
   Genes: HK37_RS18925 and (HK37_RS22215 or HK37_RS18905)

51. 5-methyl-3-oxo-hexanoyl-ACPNADP+ oxidoreductase, EC 1.1.1.100
   5-methyl-3-oxo-hexanoyl-ACP + H+ + NADPH <=> 5-methyl-3-hydroxy-hexanoyl-ACP + NADP+  (cytoplasm)
   Genes: HK37_RS05735 or HK37_RS23090 or HK37_RS18915 or HK37_RS25525 or HK37_RS16560

52. 5-methyl-3-hydroxy-hexanoyl-ACP hydro-lyase, EC 4.2.1.59
   5-methyl-3-hydroxy-hexanoyl-ACP => 5-methyl-trans-hex-2-enoyl-ACP + H2O  (cytoplasm)

53. 5-methyl-trans-hex-2-enoyl-ACPNAD+ oxidoreductase (A-specific), EC 1.3.1.9
   5-methyl-trans-hex-2-enoyl-ACP + H+ + NADH => 5-methyl-hexanoyl-ACP + NAD+  (cytoplasm)
   Genes: HK37_RS06345

54. 5-methyl-hexanoyl-ACPmalonyl-[acyl-carrier-protein] C-acyltransferase (decarboxylating), EC 2.3.1.41
   5-methyl-hexanoyl-ACP + H+ + Malonyl-[acyl-carrier protein] => 7-methyl-3-oxo-octanoyl-ACP + acyl carrier protein + CO2  (cytoplasm)
   Genes: HK37_RS18925 and (HK37_RS18905 or HK37_RS22215)

55. 7-methyl-3-oxo-octanoyl-ACPNADP+ oxidoreductase, EC 1.1.1.100
   7-methyl-3-oxo-octanoyl-ACP + H+ + NADPH <=> 7-methyl-3-hydroxy-octanoyl-ACP + NADP+  (cytoplasm)
   Genes: HK37_RS16560 or HK37_RS23090 or HK37_RS18915 or HK37_RS25525 or HK37_RS05735

56. 7-methyl-3-hydroxy-octanoyl-ACP hydro-lyase, EC 4.2.1.59
   7-methyl-3-hydroxy-octanoyl-ACP => 7-methyl-trans-oct-2-enoyl-ACP + H2O  (cytoplasm)

57. 7-methyl-trans-oct-2-enoyl-ACPNAD+ oxidoreductase (A-specific), EC 1.3.1.9
   7-methyl-trans-oct-2-enoyl-ACP + H+ + NADH => 7-methyl-octanoyl-ACP + NAD+  (cytoplasm)
   Genes: HK37_RS06345

58. 7-methyl-octanoyl-ACPmalonyl-[acyl-carrier-protein] C-acyltransferase (decarboxylating), EC 2.3.1.41
   7-methyl-octanoyl-ACP + H+ + Malonyl-[acyl-carrier protein] => 9-methyl-3-oxo-decanoyl-ACP + acyl carrier protein + CO2  (cytoplasm)
   Genes: (HK37_RS18905 or HK37_RS22215) and HK37_RS18925

59. 9-methyl-3-oxo-decanoyl-ACPNADP+ oxidoreductase, EC 1.1.1.100
   9-methyl-3-oxo-decanoyl-ACP + H+ + NADPH <=> 9-methyl-3-hydroxy-decanoyl-ACP + NADP+  (cytoplasm)
   Genes: HK37_RS25525 or HK37_RS18915 or HK37_RS23090 or HK37_RS16560 or HK37_RS05735

60. 9-methyl-3-hydroxy-decanoyl-ACP hydro-lyase, EC 4.2.1.59
   9-methyl-3-hydroxy-decanoyl-ACP => 9-methyl-trans-dec-2-enoyl-ACP + H2O  (cytoplasm)

61. 9-methyl-trans-dec-2-enoyl-ACPNAD+ oxidoreductase (A-specific), EC 1.3.1.9
   9-methyl-trans-dec-2-enoyl-ACP + H+ + NADH => 9-methyl-decanoyl-ACP + NAD+  (cytoplasm)
   Genes: HK37_RS06345

62. 9-methyl-decanoyl-ACPmalonyl-[acyl-carrier-protein] C-acyltransferase (decarboxylating), EC 2.3.1.41
   9-methyl-decanoyl-ACP + H+ + Malonyl-[acyl-carrier protein] => 11-methyl-3-oxo-dodecanoyl-ACP + acyl carrier protein + CO2  (cytoplasm)
   Genes: HK37_RS18925 and (HK37_RS22215 or HK37_RS18905)

63. 11-methyl-3-oxo-dodecanoyl-ACPNADP+ oxidoreductase, EC 1.1.1.100
   11-methyl-3-oxo-dodecanoyl-ACP + H+ + NADPH <=> 11-methyl-3-hydroxy-dodecanoyl-ACP + NADP+  (cytoplasm)
   Genes: HK37_RS18915 or HK37_RS25525 or HK37_RS23090 or HK37_RS16560 or HK37_RS05735

64. 11-methyl-3-hydroxy-dodecanoyl-ACP hydro-lyase, EC 4.2.1.59
   11-methyl-3-hydroxy-dodecanoyl-ACP => 11-methyl-trans-dodec-2-enoyl-ACP + H2O  (cytoplasm)

65. 11-methyl-trans-dodec-2-enoyl-ACPNAD+ oxidoreductase (A-specific), EC 1.3.1.9
   11-methyl-trans-dodec-2-enoyl-ACP + H+ + NADH => 11-methyl-dodecanoyl-ACP + NAD+  (cytoplasm)
   Genes: HK37_RS06345

66. 4-methyl-3-oxo-hexanoyl-ACPmalonyl-[acyl-carrier-protein] C-acyltransferase (decarboxylating), EC 2.3.1.41
   2-methylbutanoyl-ACP,2-methylbutyryl-ACP + H+ + Malonyl-[acyl-carrier protein] => 4-methyl-3-oxo-hexanoyl-ACP + acyl carrier protein + CO2  (cytoplasm)
   Genes: (HK37_RS22215 or HK37_RS18905) and HK37_RS18925

67. 4-methyl-3-oxo-hexanoyl-ACPNADP+ oxidoreductase, EC 1.1.1.100
   4-methyl-3-oxo-hexanoyl-ACP + H+ + NADPH <=> 4-methyl-3-hydroxy-hexanoyl-ACP + NADP+  (cytoplasm)
   Genes: HK37_RS23090 or HK37_RS18915 or HK37_RS25525 or HK37_RS16560 or HK37_RS05735

68. 4-methyl-3-hydroxy-hexanoyl-ACP hydro-lyase, EC 4.2.1.59
   4-methyl-3-hydroxy-hexanoyl-ACP => 4-methyl-trans-hex-2-enoyl-ACP + H2O  (cytoplasm)

69. 4-methyl-trans-hex-2-enoyl-ACPNAD+ oxidoreductase (A-specific), EC 1.3.1.9
   4-methyl-trans-hex-2-enoyl-ACP + H+ + NADH => 4-methyl-hexanoyl-ACP + NAD+  (cytoplasm)
   Genes: HK37_RS06345

70. 4-methyl-hexanoyl-ACPmalonyl-[acyl-carrier-protein] C-acyltransferase (decarboxylating), EC 2.3.1.41
   4-methyl-hexanoyl-ACP + H+ + Malonyl-[acyl-carrier protein] => 6-methyl-3-oxo-octanoyl-ACP + acyl carrier protein + CO2  (cytoplasm)
   Genes: HK37_RS18925 and (HK37_RS22215 or HK37_RS18905)

71. 6-methyl-3-oxo-octanoyl-ACPNADP+ oxidoreductase, EC 1.1.1.100
   6-methyl-3-oxo-octanoyl-ACP + H+ + NADPH <=> 6-methyl-3-hydroxy-octanoyl-ACP + NADP+  (cytoplasm)
   Genes: HK37_RS05735 or HK37_RS23090 or HK37_RS18915 or HK37_RS25525 or HK37_RS16560

72. 6-methyl-3-hydroxy-octanoyl-ACP hydro-lyase, EC 4.2.1.59
   6-methyl-3-hydroxy-octanoyl-ACP => 6-methyl-trans-oct-2-enoyl-ACP + H2O  (cytoplasm)

73. 6-methyl-trans-oct-2-enoyl-ACPNAD+ oxidoreductase (A-specific), EC 1.3.1.9
   6-methyl-trans-oct-2-enoyl-ACP + H+ + NADH => 6-methyl-octanoyl-ACP + NAD+  (cytoplasm)
   Genes: HK37_RS06345

74. 6-methyl-octanoyl-ACPmalonyl-[acyl-carrier-protein] C-acyltransferase (decarboxylating), EC 2.3.1.41
   6-methyl-octanoyl-ACP + H+ + Malonyl-[acyl-carrier protein] => 8-methyl-3-oxo-decanoyl-ACP + acyl carrier protein + CO2  (cytoplasm)
   Genes: (HK37_RS22215 or HK37_RS18905) and HK37_RS18925

75. 8-methyl-3-oxo-decanoyl-ACPNADP+ oxidoreductase, EC 1.1.1.100
   8-methyl-3-oxo-decanoyl-ACP + H+ + NADPH <=> 8-methyl-3-hydroxy-decanoyl-ACP + NADP+  (cytoplasm)
   Genes: HK37_RS05735 or HK37_RS16560 or HK37_RS25525 or HK37_RS18915 or HK37_RS23090

76. 8-methyl-3-hydroxy-decanoyl-ACP hydro-lyase, EC 4.2.1.59
   8-methyl-3-hydroxy-decanoyl-ACP => 8-methyl-trans-dec-2-enoyl-ACP + H2O  (cytoplasm)

77. 8-methyl-trans-dec-2-enoyl-ACPNAD+ oxidoreductase (A-specific), EC 1.3.1.9
   8-methyl-trans-dec-2-enoyl-ACP + H+ + NADH => 8-methyl-decanoyl-ACP + NAD+  (cytoplasm)
   Genes: HK37_RS06345

78. 8-methyl-decanoyl-ACPmalonyl-[acyl-carrier-protein] C-acyltransferase (decarboxylating), EC 2.3.1.41
   8-methyl-decanoyl-ACP + H+ + Malonyl-[acyl-carrier protein] => 10-methyl-3-oxo-dodecanoyl-ACP + acyl carrier protein + CO2  (cytoplasm)
   Genes: (HK37_RS18905 or HK37_RS22215) and HK37_RS18925

79. 10-methyl-3-oxo-dodecanoyl-ACPNADP+ oxidoreductase, EC 1.1.1.100
   10-methyl-3-oxo-dodecanoyl-ACP + H+ + NADPH <=> 10-methyl-3-hydroxy-dodecanoyl-ACP + NADP+  (cytoplasm)
   Genes: HK37_RS05735 or HK37_RS23090 or HK37_RS18915 or HK37_RS25525 or HK37_RS16560

80. 10-methyl-3-hydroxy-dodecanoyl-ACP hydro-lyase, EC 4.2.1.59
   10-methyl-3-hydroxy-dodecanoyl-ACP => 10-methyl-trans-dodec-2-enoyl-ACP + H2O  (cytoplasm)

81. 10-methyl-trans-dodec-2-enoyl-ACPNAD+ oxidoreductase (A-specific), EC 1.3.1.9
   10-methyl-trans-dodec-2-enoyl-ACP + H+ + NADH => 10-methyl-dodecanoyl-ACP + NAD+  (cytoplasm)
   Genes: HK37_RS06345

82. 4-methyl-pentanoyl-ACPmalonyl-[acyl-carrier-protein] C-acyltransferase (decarboxylating), EC 2.3.1.41
   4-methyl-pentanoyl-ACP + H+ + Malonyl-[acyl-carrier protein] => 6-methyl-3-oxo-heptanoyl-ACP + acyl carrier protein + CO2  (cytoplasm)
   Genes: (HK37_RS18905 or HK37_RS22215) and HK37_RS18925

83. 6-methyl-3-oxo-heptanoyl-ACPNADP+ oxidoreductase, EC 1.1.1.100
   6-methyl-3-oxo-heptanoyl-ACP + H+ + NADPH <=> 6-methyl-3-hydroxy-heptanoyl-ACP + NADP+  (cytoplasm)
   Genes: HK37_RS16560 or HK37_RS23090 or HK37_RS18915 or HK37_RS25525 or HK37_RS05735

84. 3-oxoacyl-[acyl-carrier-protein] synthase (n-C6:0), EC 2.3.1.41
   Butyryl-ACP (n-C4:0ACP) + H+ + Malonyl-[acyl-carrier protein] => 3-Oxohexanoyl-[acyl-carrier protein] + acyl carrier protein + CO2  (cytoplasm)
   Genes: (HK37_RS18925 and (HK37_RS18905 or HK37_RS22215)) or HK37_RS14580

85. 3-oxoacyl-[acyl-carrier-protein] reductase (n-C6:0), EC 1.1.1.100
   3-Oxohexanoyl-[acyl-carrier protein] + H+ + NADPH <=> (R)-3-Hydroxyhexanoyl-[acyl-carrier protein] + NADP+  (cytoplasm)
   Genes: HK37_RS16560 or HK37_RS23090 or HK37_RS25525 or HK37_RS18915 or HK37_RS05735

86. 3-hydroxyacyl-[acyl-carrier-protein] dehydratase (n-C6:0), EC 4.2.1.59
   (R)-3-Hydroxyhexanoyl-[acyl-carrier protein] => H2O + trans-Hex-2-enoyl-[acyl-carrier protein]  (cytoplasm)

87. enoyl-[acyl-carrier-protein] reductase (NADH) (n-C6:0), EC 1.3.1.9
   H+ + NADH + trans-Hex-2-enoyl-[acyl-carrier protein] => Hexanoyl-ACP (n-C6:0ACP) + NAD+  (cytoplasm)
   Genes: HK37_RS06345

88. 3-oxoacyl-[acyl-carrier-protein] synthase (n-C8:0), EC 2.3.1.41
   H+ + Hexanoyl-ACP (n-C6:0ACP) + Malonyl-[acyl-carrier protein] => 3-Oxooctanoyl-[acyl-carrier protein] + acyl carrier protein + CO2  (cytoplasm)
   Genes: (HK37_RS18925 and (HK37_RS18905 or HK37_RS22215)) or HK37_RS14580

89. 3-oxoacyl-[acyl-carrier-protein] reductase (n-C8:0), EC 1.1.1.100
   3-Oxooctanoyl-[acyl-carrier protein] + H+ + NADPH <=> (R)-3-Hydroxyoctanoyl-[acyl-carrier protein] + NADP+  (cytoplasm)
   Genes: HK37_RS16560 or HK37_RS18915 or HK37_RS25525 or HK37_RS23090 or HK37_RS05735

90. 3-hydroxyacyl-[acyl-carrier-protein] dehydratase (n-C8:0), EC 4.2.1.59
   (R)-3-Hydroxyoctanoyl-[acyl-carrier protein] => H2O + trans-Oct-2-enoyl-[acyl-carrier protein]  (cytoplasm)

91. enoyl-[acyl-carrier-protein] reductase (NADH) (n-C8:0), EC 1.3.1.9
   H+ + NADH + trans-Oct-2-enoyl-[acyl-carrier protein] => NAD+ + Octanoyl-ACP (n-C8:0ACP)  (cytoplasm)
   Genes: HK37_RS06345

92. 6-methyl-heptanoyl-ACPmalonyl-[acyl-carrier-protein] C-acyltransferase (decarboxylating), EC 2.3.1.41
   6-methyl-heptanoyl-ACP + H+ + Malonyl-[acyl-carrier protein] => 8-methyl-3-oxo-nonanoyl-ACP + acyl carrier protein + CO2  (cytoplasm)
   Genes: (HK37_RS22215 or HK37_RS18905) and HK37_RS18925

93. 8-methyl-3-oxo-nonanoyl-ACPNADP+ oxidoreductase, EC 1.1.1.100
   8-methyl-3-oxo-nonanoyl-ACP + H+ + NADPH <=> 8-methyl-3-hydroxy-nonanoyl-ACP + NADP+  (cytoplasm)
   Genes: HK37_RS05735 or HK37_RS16560 or HK37_RS23090 or HK37_RS18915 or HK37_RS25525

94. 8-methyl-nonanoyl-ACPmalonyl-[acyl-carrier-protein] C-acyltransferase (decarboxylating), EC 2.3.1.41
   8-methyl-nonanoyl-ACP + H+ + Malonyl-[acyl-carrier protein] => 10-methyl-3-oxo-undecanoyl-ACP + acyl carrier protein + CO2  (cytoplasm)
   Genes: (HK37_RS18905 or HK37_RS22215) and HK37_RS18925

95. 10-methyl-3-oxo-undecanoyl-ACPNADP+ oxidoreductase, EC 1.1.1.100
   10-methyl-3-oxo-undecanoyl-ACP + H+ + NADPH <=> 10-methyl-3-hydroxy-undecanoyl-ACP + NADP+  (cytoplasm)
   Genes: HK37_RS05735 or HK37_RS16560 or HK37_RS23090 or HK37_RS25525 or HK37_RS18915

96. beta-ketoacyl-ACP synthase, EC 2.3.1.41
   Acetyl-ACP + H+ + Malonyl-[acyl-carrier protein] => acyl carrier protein + Acetoacetyl-ACP + CO2  (cytoplasm)
   Genes: ((HK37_RS18905 or HK37_RS22215) and HK37_RS18925) or HK37_RS14580

97. 3-oxoacyl-[acyl-carrier-protein] reductase (n-C4:0), EC 1.1.1.100
   Acetoacetyl-ACP + H+ + NADPH <=> (3R)-3-Hydroxyacyl-[acyl-carrier protein] + NADP+  (cytoplasm)
   Genes: HK37_RS05735 or HK37_RS16560 or HK37_RS23090 or HK37_RS25525 or HK37_RS18915

98. 3-hydroxyacyl-[acyl-carrier-protein] dehydratase (n-C4:0), EC 4.2.1.59
   (3R)-3-Hydroxyacyl-[acyl-carrier protein] => But-2-enoyl-[acyl-carrier protein] + H2O  (cytoplasm)

99. enoyl-[acyl-carrier-protein] reductase (NADH) (n-C4:0), EC 1.3.1.9
   But-2-enoyl-[acyl-carrier protein] + H+ + NADH => Butyryl-ACP (n-C4:0ACP) + NAD+  (cytoplasm)
   Genes: HK37_RS06345

100. 12-methyl-trans-tridec-2-enoyl-ACPNAD+ oxidoreductase (A-specific), EC 1.3.1.9
   12-methyl-trans-tridec-2-enoyl-ACP + H+ + NADH => 12-methyl-tridecanoyl-ACP + NAD+  (cytoplasm)
   Genes: HK37_RS06345

101. 14-methyl-trans-pentadec-2-enoyl-ACPNAD+ oxidoreductase (A-specific), EC 1.3.1.9
   14-methyl-trans-pentadec-2-enoyl-ACP + H+ + NADH => 14-methyl-pentadecanoyl-ACP + NAD+  (cytoplasm)
   Genes: HK37_RS06345

102. enoyl-[acyl-carrier-protein] reductase (NADH) (n-C16:0), EC 1.3.1.9
   H+ + NADH + trans-Hexadec-2-enoyl-[acyl-carrier protein] => NAD+ + Palmitoyl-ACP (n-C16:0ACP)  (cytoplasm)
   Genes: HK37_RS06345

103. 4-methyl-trans-pent-2-enoyl-ACPNAD+ oxidoreductase (A-specific), EC 1.3.1.9
   4-methyl-trans-pent-2-enoyl-ACP + H+ + NADH => 4-methyl-pentanoyl-ACP + NAD+  (cytoplasm)
   Genes: HK37_RS06345

104. 6-methyl-trans-hept-2-enoyl-ACPNAD+ oxidoreductase (A-specific), EC 1.3.1.9
   6-methyl-trans-hept-2-enoyl-ACP + H+ + NADH => 6-methyl-heptanoyl-ACP + NAD+  (cytoplasm)
   Genes: HK37_RS06345

105. 8-methyl-trans-non-2-enoyl-ACPNAD+ oxidoreductase (A-specific), EC 1.3.1.9
   8-methyl-trans-non-2-enoyl-ACP + H+ + NADH => 8-methyl-nonanoyl-ACP + NAD+  (cytoplasm)
   Genes: HK37_RS06345

106. 3-hydroxyacyl-CoA dehydratase (3-hydroxyisobutyryl-CoA), EC 4.2.1.17
   2-Methylprop-2-enoyl-CoA + H2O => (S)-3-Hydroxyisobutyryl-CoA  (cytoplasm)
   Genes: HK37_RS26520 or HK37_RS14625

107. 2-Methylprop-2-enoyl-CoA (2-Methylbut-2-enoyl-CoA), EC 4.2.1.17
   2-methylcrotonoyl-CoA(4-) + H2O <=> (2S,3S)-3-hydroxy-2-methylbutanoyl-CoA(4-)  (cytoplasm)
   Genes: HK37_RS14625 or HK37_RS26520

108. 3-hydroxyacyl-CoA dehydrogenase (2-Methylacetoacetyl-CoA), EC 1.1.1.35
   (2S,3S)-3-hydroxy-2-methylbutanoyl-CoA(4-) + NAD+ <=> 2-methylacetoacetyl-CoA(4-) + H+ + NADH  (cytoplasm)
   Genes: (unknown gene and (HK37_RS18320 or HK37_RS14625 or HK37_RS26520 or WP_071526697.1)) or HK37_RS26520 or WP_071526697.1 or HK37_RS18320 or HK37_RS14625

109. Fatty-Acid- Coenzyme A Ligase (Tetradecanoate), EC 6.2.1.3
   ATP + CoA + tetradecanoate (n-C14:0) => AMP + Diphosphate + Tetradecanoyl-CoA (n-C14:0CoA)  (cytoplasm)
   Genes: HK37_RS21530 or WP_002910904.1 or WP_004150815.1

110. acyl-CoA dehydrogenase (tetradecanoyl-CoA), EC 1.3.3.6, 1.3.8.7, 1.3.8.8
   FAD + Tetradecanoyl-CoA (n-C14:0CoA) <=> FADH2 + trans-Tetradec-2-enoyl-CoA  (cytoplasm)
   Genes: HK37_RS02850 or HK37_RS02860 or WP_004151338.1

111. 3-hydroxyacyl-CoA dehydratase (3-hydroxytetradecanoyl-CoA), EC 4.2.1.17
   (S)-3-Hydroxytetradecanoyl-CoA <=> H2O + trans-Tetradec-2-enoyl-CoA  (cytoplasm)
   Genes: HK37_RS14625 or HK37_RS26520

112. C160 Fatty Acid Activation, EC 6.2.1.3
   ATP + CoA + Hexadecanoate (n-C16:0) => AMP + Palmitoyl-CoA (n-C16:0CoA) + Diphosphate  (cytoplasm)
   Genes: WP_004150815.1 or WP_002910904.1 or HK37_RS21530

113. acyl-CoA dehydrogenase (hexadecanoyl-CoA), EC 1.3.3.6, 1.3.8.7, 1.3.8.8
   FAD + Palmitoyl-CoA (n-C16:0CoA) <=> FADH2 + trans-Hexadec-2-enoyl-CoA  (cytoplasm)
   Genes: WP_004151338.1 or HK37_RS02860 or HK37_RS02850

114. 3-hydroxyacyl-CoA dehydratase (3-hydroxyhexadecanoyl-CoA), EC 4.2.1.17
   (S)-3-Hydroxyhexadecanoyl-CoA <=> H2O + trans-Hexadec-2-enoyl-CoA  (cytoplasm)
   Genes: HK37_RS14625 or HK37_RS26520

115. Fatty-Acid- Coenzyme A Ligase (Hexadecenoate)
   ATP + CoA + Hexadecenoate (n-C16:1) <=> AMP + Hexadecenoyl-CoA (n-C16:1CoA) + Diphosphate  (cytoplasm)
   Genes: WP_002910904.1 or HK37_RS21530 or WP_004150815.1

116. C180 Fatty Acid Activation, EC 6.2.1.3
   ATP + CoA + octadecanoate (n-C18:0) => AMP + Diphosphate + Stearoyl-CoA (n-C18:0CoA)  (cytoplasm)
   Genes: WP_004150815.1 or WP_002910904.1 or HK37_RS21530

117. C181 Fatty Acid Activation, EC 6.2.1.3
   ATP + CoA + octadecenoate (n-C18:1) => AMP + Octadecenoyl-CoA (n-C18:1CoA) + Diphosphate  (cytoplasm)
   Genes: WP_004150815.1 or WP_002910904.1 or HK37_RS21530

118. fatty-acid--CoA ligase (ANTEISO15), EC 6.2.1.3
   ATP + CoA + Fatty acid (Anteiso-C15:0) <=> fa4coa,Anteiso-C15:0 CoA Anteisopentadecanoyl-CoA + AMP + Diphosphate  (cytoplasm)
   Genes: WP_002910904.1 or HK37_RS21530 or WP_004150815.1

119. fatty-acid--CoA ligase (ANTEISO17), EC 6.2.1.3
   ATP + CoA + Fatty acid (Anteiso-C17:0) <=> fa12coa,Anteiso-C17:0 CoA Anteisoheptadecanoyl-CoA + AMP + Diphosphate  (cytoplasm)
   Genes: WP_004150815.1 or HK37_RS21530 or WP_002910904.1

120. fatty-acid--CoA ligase (ISO14), EC 6.2.1.3
   ATP + CoA + Fatty acid (Iso-C14:0) <=> AMP + fa1coa,Iso-C14:0 CoA Isotetradecanoyl-CoA + Diphosphate  (cytoplasm)
   Genes: HK37_RS21530 or WP_002910904.1 or WP_004150815.1

121. fatty-acid--CoA ligase (ISO15), EC 6.2.1.3
   ATP + CoA + Fatty acid (Iso-C15:0) <=> AMP + fa3coa,Iso-C15:0 CoA Isopentadecanoyl-CoA + Diphosphate  (cytoplasm)
   Genes: WP_004150815.1 or WP_002910904.1 or HK37_RS21530

122. fatty-acid--CoA ligase (ISO16), EC 6.2.1.3
   ATP + CoA + Fatty acid (iso-C16:0) <=> AMP + fa6coa,Iso-C16:0 CoA Isohexadecanoyl-CoA + Diphosphate  (cytoplasm)
   Genes: WP_002910904.1 or HK37_RS21530 or WP_004150815.1

123. fatty-acid--CoA ligase (ISO17), EC 6.2.1.3
   ATP + CoA + Fatty acid (Iso-C17:0) <=> AMP + fa11coa, Iso-C17:0 CoA Isoheptadecanoyl-CoA + Diphosphate  (cytoplasm)
   Genes: WP_004150815.1 or WP_002910904.1 or HK37_RS21530

124. 3-hydroxyacyl-CoA dehydrogenase (acetoacetyl-CoA), EC 1.1.1.35
   Acetoacetyl-CoA + H+ + NADH <=> (S)-3-hydroxybutanoyl-CoA(4-) + NAD+  (cytoplasm)
   Genes: ((WP_071526697.1 or HK37_RS26520 or HK37_RS14625 or HK37_RS18320) and unknown gene) or HK37_RS14625 or HK37_RS18320 or WP_071526697.1 or HK37_RS26520

125. 3-hydroxyacyl-CoA dehydratase (3-hydroxybutanoyl-CoA), EC 4.2.1.17
   (S)-3-hydroxybutanoyl-CoA(4-) <=> crotonoyl-CoA(4-) + H2O  (cytoplasm)
   Genes: HK37_RS14625 or HK37_RS26520

126. 3-hydroxyacyl-CoA dehydrogenase (3-oxohexanoyl-CoA), EC 1.1.1.35
   3-Oxohexanoyl-CoA + H+ + NADH <=> (S)-3-Hydroxyhexanoyl-CoA + NAD+  (cytoplasm)
   Genes: ((HK37_RS26520 or WP_071526697.1 or HK37_RS18320 or HK37_RS14625) and unknown gene) or WP_071526697.1 or HK37_RS26520 or HK37_RS14625 or HK37_RS18320

127. 3-hydroxyacyl-CoA dehydrogenase (3-oxooctanoyl-CoA), EC 1.1.1.35
   3-Oxooctanoyl-CoA + H+ + NADH <=> (S)-3-Hydroxyoctanoyl-CoA + NAD+  (cytoplasm)
   Genes: (unknown gene and (HK37_RS14625 or HK37_RS18320 or WP_071526697.1 or HK37_RS26520)) or WP_071526697.1 or HK37_RS26520 or HK37_RS14625 or HK37_RS18320

128. 3-hydroxyacyl-CoA dehydrogenase (3-oxodecanoyl-CoA), EC 1.1.1.35
   3-Oxodecanoyl-CoA + H+ + NADH <=> (S)-3-Hydroxydecanoyl-CoA + NAD+  (cytoplasm)
   Genes: ((HK37_RS18320 or HK37_RS14625 or HK37_RS26520 or WP_071526697.1) and unknown gene) or HK37_RS18320 or HK37_RS14625 or HK37_RS26520 or WP_071526697.1

129. 3-hydroxyacyl-CoA dehydrogenase (3-oxododecanoyl-CoA), EC 1.1.1.35
   3-Oxododecanoyl-CoA + H+ + NADH <=> (S)-3-Hydroxydodecanoyl-CoA + NAD+  (cytoplasm)
   Genes: ((HK37_RS18320 or HK37_RS14625 or HK37_RS26520 or WP_071526697.1) and unknown gene) or HK37_RS26520 or WP_071526697.1 or HK37_RS18320 or HK37_RS14625

130. 3-hydroxyacyl-CoA dehydrogenase (3-oxotetradecanoyl-CoA), EC 1.1.1.35
   3-Oxotetradecanoyl-CoA + H+ + NADH <=> (S)-3-Hydroxytetradecanoyl-CoA + NAD+  (cytoplasm)
   Genes: (unknown gene and (HK37_RS26520 or WP_071526697.1 or HK37_RS18320 or HK37_RS14625)) or HK37_RS18320 or HK37_RS14625 or HK37_RS26520 or WP_071526697.1

131. 3-hydroxyacyl-CoA dehydrogenase (3-oxohexadecanoyl-CoA), EC 1.1.1.35
   3-oxopalmitoyl-CoA(4-) + H+ + NADH <=> (S)-3-Hydroxyhexadecanoyl-CoA + NAD+  (cytoplasm)
   Genes: ((WP_071526697.1 or HK37_RS26520 or HK37_RS14625 or HK37_RS18320) and unknown gene) or HK37_RS26520 or WP_071526697.1 or HK37_RS18320 or HK37_RS14625

132. 3-hydroxyadipyl-CoA dehydrogenase (NADH), EC 1.1.1.35
   (3S)-3-Hydroxyadipyl-CoA + NAD+ => H+ + NADH + 3-Oxoadipyl-CoA  (cytoplasm)
   Genes: (unknown gene and (HK37_RS14625 or HK37_RS18320 or WP_071526697.1 or HK37_RS26520)) or HK37_RS14625 or HK37_RS18320 or WP_071526697.1 or HK37_RS26520

133. Palmitoyl Coenzyme A Hydrolase
   docosanoylcoa + H2O <=> CoA + Behenic acid + H+  (cytoplasm)
   Genes: WP_004151123.1 or HK37_RS21250 or HK37_RS17260 or WP_009652884.1

134. Palmitoyl Coenzyme A Hydrolase, EC 3.1.2.2
   H2O + tetracosanoyl-CoA (n-C24:0CoA) <=> CoA + H+ + lignocerate  (cytoplasm)
   Genes: HK37_RS21250 or WP_004151123.1 or WP_009652884.1 or HK37_RS17260

135. RE3237
   H2O + nervonyl coenzyme A <=> CoA + H+ + nervonate  (cytoplasm)
   Genes: HK37_RS21250 or WP_004151123.1 or WP_009652884.1 or HK37_RS17260

136. RE3238
   11-cis-eicosenoyl-CoA + H2O <=> Eicosenoic acid + CoA + H+  (cytoplasm)
   Genes: HK37_RS17260 or WP_009652884.1 or WP_004151123.1 or HK37_RS21250

137. RE3239
   cis-13-docosenoyl-CoA + H2O <=> CoA + docosenoic acid (C22:1) + H+  (cytoplasm)
   Genes: HK37_RS17260 or WP_009652884.1 or WP_004151123.1 or HK37_RS21250